Folate Metabolism in Achromobacter xylosoxidans
Subsystem of Achromobacter xylosoxidans GCA_001299335.1 (cristalzucsd/Achromobacter_xylosoxidans), a genome-scale metabolic model of Achromobacter xylosoxidans. It holds 8 reactions and 18 genes.
The model file names no subsystems; reactions are grouped by the subsystem or pathway that their identifiers have in BiGG, VMH, KEGG or MetaCyc, so a group may be only a fragment of its pathway.

1. Glycolaldehyde dehydrogenase, EC 1.2.1.21
   NAD+ + H2O + Glycolaldehyde => 2 H+ + Glycolate + NADH  (cytoplasm)
   Genes: G_CUK18259__46__1 [CUK18259.1] or G_CUK16871__46__1 [CUK16871.1] or G_CUK16871__46__1 [CUK16871.1] or G_CUK16871__46__1 [CUK16871.1] or G_CUJ86239__46__1 [CUJ86239.1] or G_CUJ97067__46__1 [CUJ97067.1] or G_CUJ92472__46__1 [CUJ92472.1] or G_CUK22522__46__1 [CUK22522.1]
   Rhea 20004, 20002; KEGG R01333; MetaNetX MNXR100060

2. Formyltetrahydrofolate deformylase, EC 3.5.1.10
   10-Formyltetrahydrofolate + H2O => H+ + 5,6,7,8-Tetrahydrofolate + Formate  (cytoplasm)
   Genes: G_CUJ81135__46__1 [CUJ81135.1]
   Rhea 19833, 19835; KEGG R00944; MetaNetX MNXR99669

3. Glycine Cleavage System, EC 1.4.4.2, 1.8.1.4, 2.1.2.10
   NAD+ + 5,6,7,8-Tetrahydrofolate + Glycine => Ammonium + 5,10-Methylenetetrahydrofolate + NADH + CO2  (cytoplasm)
   Genes: (G_CUJ85475__46__1 [CUJ85475.1] and G_CUJ98899__46__1 [CUJ98899.1] and G_CUJ99263__46__1 [CUJ99263.1] and G_CUK08822__46__1 [CUK08822.1] and G_CUJ99810__46__1 [CUJ99810.1]) or (G_CUJ91548__46__1 [CUJ91548.1] and G_CUJ91536__46__1 [CUJ91536.1] and G_CUJ91541__46__1 [CUJ91541.1])
   Rhea 27760, 27759; KEGG R01221; MetaNetX MNXR100330

4. 5,10-methylenetetrahydrofolate reductase (NADH), EC 1.5.1.20
   2 H+ + 5,10-Methylenetetrahydrofolate + NADH => 5-Methyltetrahydrofolate + NAD+  (cytoplasm)
   Genes: G_CUK01548__46__1 [CUK01548.1]
   Rhea 19822, 19823; KEGG R07168; MetaNetX MNXR101751

5. Methylenetetrahydrofolate dehydrogenase (NADP), EC 1.5.1.5
   NADP+ + 5,10-Methylenetetrahydrofolate <=> 5,10-Methenyltetrahydrofolate + NADPH  (cytoplasm)
   Genes: G_CUJ99225__46__1 [CUJ99225.1]
   Rhea 22814, 22813; KEGG R01220; MetaNetX MNXR101749

6. Tetrahydrofolate aminomethyltransferase, EC 2.1.2.10
   H2O + 5,10-Methenyltetrahydrofolate => H+ + 5-Formyltetrahydrofolate  (cytoplasm)
   Genes: G_CUJ91548__46__1 [CUJ91548.1]
   Rhea 34770, 34769; KEGG R02300; MetaNetX MNXR99614

7. Aminomethyltransferase, EC 2.1.2.10
   H+ + 5-Formyltetrahydrofolate => H2O + 5,10-Methenyltetrahydrofolate  (cytoplasm)
   Genes: G_CUJ91548__46__1 [CUJ91548.1] or G_CUK01500__46__1 [CUK01500.1]
   Rhea 34770, 34769; KEGG R02300; MetaNetX MNXR99614

8. Methenyltetrahydrofolate cyclohydrolase, EC 3.5.4.9, 1.5.1.15
   H2O + 5,10-Methenyltetrahydrofolate <=> 10-Formyltetrahydrofolate + H+  (cytoplasm)
   Genes: G_CUJ99225__46__1 [CUJ99225.1]
   Rhea 23701, 23700; KEGG R01655; MetaNetX MNXR101748